Pathway: Lipopolysaccharide biosynthesis - Pseudomonas putida S16
KEGG pathway ppt00540
Organism: Pseudomonas putida S16 (Prokaryotes > Bacteria > other Gammaproteobacteria > Pseudomonas)
Genes are placed on KEGG's reference pathway by orthology. The organism may not use every step.
Class: Metabolism > Glycan biosynthesis and metabolism

KDO2-lipid A biosynthesis, Raetz pathway, LpxL-LpxM type (module M00060, partly present):
1. UDP-N-acetyl-alpha-D-glucosamine => UDP-3-O-(3-hydroxytetradecanoyl)-N-acetylglucosamine. (3R)-3-Hydroxytetradecanoyl-[acyl-carrier protein] + UDP-N-acetyl-alpha-D-glucosamine <=> Acyl-carrier protein + UDP-3-O-(3-hydroxytetradecanoyl)-N-acetylglucosamine (R04567, EC 2.3.1.129). Catalysed by UDP-N-acetylglucosamine acyltransferase: PPS_1198.
2. UDP-3-O-(3-hydroxytetradecanoyl)-N-acetylglucosamine => UDP-3-O-(3-hydroxytetradecanoyl)-D-glucosamine. UDP-3-O-(3-hydroxytetradecanoyl)-N-acetylglucosamine + H2O <=> UDP-3-O-(3-hydroxytetradecanoyl)-D-glucosamine + Acetate (R04587, EC 3.5.1.108). Catalysed by UDP-3-O-[3-hydroxymyristoyl] N-acetylglucosamine deacetylase: PPS_4350.
3. UDP-3-O-(3-hydroxytetradecanoyl)-D-glucosamine => UDP-2,3-bis(3-hydroxytetradecanoyl)glucosamine. UDP-3-O-(3-hydroxytetradecanoyl)-D-glucosamine + (3R)-3-Hydroxytetradecanoyl-[acyl-carrier protein] <=> UDP-2,3-bis(3-hydroxytetradecanoyl)glucosamine + Acyl-carrier protein (R04550, EC 2.3.1.191). Catalysed by UDP-3-O-[3-hydroxymyristoyl] glucosamine N-acyltransferase: PPS_1196.
4. UDP-2,3-bis(3-hydroxytetradecanoyl)glucosamine => Lipid X. UDP-2,3-bis(3-hydroxytetradecanoyl)glucosamine + H2O <=> UMP + Lipid X (R04549, EC 3.6.1.54). Catalysed by UDP-2,3-diacylglucosamine hydrolase: PPS_3009.
5. UDP-2,3-bis(3-hydroxytetradecanoyl)glucosamine + Lipid X => Lipid A disaccharide. UDP-2,3-bis(3-hydroxytetradecanoyl)glucosamine + Lipid X <=> UDP + Lipid A disaccharide (R04606, EC 2.4.1.182). Catalysed by lipid-A-disaccharide synthase: PPS_1199.
6. Lipid A disaccharide => 2,3,2'3'-Tetrakis(3-hydroxytetradecanoyl)-D-glucosaminyl-1,6-beta-D-glucosamine 1,4'-bisphosphate. ATP + Lipid A disaccharide <=> ADP + 2,3,2'3'-Tetrakis(3-hydroxytetradecanoyl)-D-glucosaminyl-1,6-beta-D-glucosamine 1,4'-bisphosphate (R04657, EC 2.7.1.130). Catalysed by tetraacyldisaccharide 4'-kinase: PPS_1533.
7. 2,3,2'3'-Tetrakis(3-hydroxytetradecanoyl)-D-glucosaminyl-1,6-beta-D-glucosamine 1,4'-bisphosphate => 3-Deoxy-D-manno-octulosonyl-lipid IV(A). 2,3,2'3'-Tetrakis(3-hydroxytetradecanoyl)-D-glucosaminyl-1,6-beta-D-glucosamine 1,4'-bisphosphate + CMP-3-deoxy-D-manno-octulosonate <=> 3-Deoxy-D-manno-octulosonyl-lipid IV(A) + CMP (R04658, EC 2.4.99.12). Catalysed by 3-deoxy-D-manno-octulosonic-acid transferase: PPS_4770.
8. 3-Deoxy-D-manno-octulosonyl-lipid IV(A) => KDO2-lipid IVA. 3-Deoxy-D-manno-octulosonyl-lipid IV(A) + CMP-3-deoxy-D-manno-octulosonate <=> KDO2-lipid IVA + CMP (R05074, EC 2.4.99.13). Catalysed by 3-deoxy-D-manno-octulosonic-acid transferase: PPS_4770.
9. KDO2-lipid IVA => Lauroyl-KDO2-lipid IV(A). Reaction R05146. No gene is listed for this step.
10. Lauroyl-KDO2-lipid IV(A) => KDO2-lipid A. Reaction R05075. No gene is listed for this step.

Further reactions:
1-Dephospho-KDO2-lipid A => 1-PEtN-KDO2-lipid A. Phosphatidylethanolamine + 1-Dephospho-KDO2-lipid A <=> Diacylglycerol + 1-PEtN-KDO2-lipid A (R12202, EC 2.7.8.43). Catalysed by lipid A ethanolaminephosphotransferase: PPS_3952, PPS_5226.
Lipid IVB => Deacyl-lipid IVB. Lipid IVB + H2O <=> Deacyl-lipid IVB + (R)-3-Hydroxymyristic acid (R12198, EC 3.1.1.-). Catalysed by lipid A 3-O-deacylase: PPS_0794, PPS_2771.
2,3,2'3'-Tetrakis(3-hydroxytetradecanoyl)-D-glucosaminyl-1,6-beta-D-glucosamine 1,4'-bisphosphate => Deacyl-lipid IVA. 2,3,2'3'-Tetrakis(3-hydroxytetradecanoyl)-D-glucosaminyl-1,6-beta-D-glucosamine 1,4'-bisphosphate + H2O <=> Deacyl-lipid IVA + (R)-3-Hydroxymyristic acid (R12199, EC 3.1.1.-). Catalysed by lipid A 3-O-deacylase: PPS_0794, PPS_2771.
KDO2-lipid A => KDO2-lipid A 1-(2-aminoethyl diphosphate). Phosphatidylethanolamine + KDO2-lipid A <=> Diacylglycerol + KDO2-lipid A 1-(2-aminoethyl diphosphate) (R11555, EC 2.7.8.43). Catalysed by lipid A ethanolaminephosphotransferase: PPS_3952, PPS_5226.
KDO2-lipid A 1-(2-aminoethyl diphosphate) => KDO2-lipid A 1,4'-bis(2-aminoethyl diphosphate). Phosphatidylethanolamine + KDO2-lipid A 1-(2-aminoethyl diphosphate) <=> Diacylglycerol + KDO2-lipid A 1,4'-bis(2-aminoethyl diphosphate) (R11557, EC 2.7.8.43). Catalysed by lipid A ethanolaminephosphotransferase: PPS_3952, PPS_5226.
KDO2-lipid A => (S)-2-Hydroxymyristate-modified lipid A. KDO2-lipid A + 2-Oxoglutarate + Oxygen <=> (S)-2-Hydroxymyristate-modified lipid A + Succinate + CO2 (R12210, EC 1.14.11.-). Catalysed by beta-hydroxylase: PPS_3294, PPS_3926.
3-Deoxy-D-manno-octulosonyl-lipid IV(A) + CMP-3-deoxy-D-manno-octulosonate <=> Di[3-deoxy-D-manno-octulosonyl]-lipid IV(A) + CMP (R06285, EC 2.4.99.13). Catalysed by 3-deoxy-D-manno-octulosonic-acid transferase: PPS_4770.

Other genes on the map:
PPS_0026: lipid
PPS_1377: lipid
PPS_2467: Lipid
PPS_0337: lipopolysaccharide heptosyltransferase I [K02841; EC 2.4.99.23]
PPS_0336: lipopolysaccharide heptosyltransferase II [K02843; EC 2.4.99.24]
PPS_0339: lipopolysaccharide kinase [K02848; EC 2.7.1.235]
PPS_2131: conserved hypothetical protein [K19353; EC 2.7.8.-]
PPS_0338: lipopolysaccharide core biosynthesis protein WaaG [K02844; EC 2.4.1.-]
